Path2Models BMID000000140578: Biotin metabolism
Organism: Mycobacterium sp. (strain Spyr1)
9 reactions and 11 genes.
The model assigns no subsystems; reactions are grouped by the KEGG pathway of their KEGG reaction, so a group may be only a fragment of its pathway. Arrows are two-way because the pipeline did not curate directions.

reaction | equation | compartment | EC | gene rule | PMID
MNXR48741_i: Biotinyl-5'-AMP:apo-[carboxylase] ligase (AMP-forming) | H(+) + AMP + Holo-[carboxylase] ⇌ biotinyl-5'-AMP + Apo-[carboxylase] | intracellular | 6.3.4.10, 6.3.4.11, 6.3.4.15, 6.3.4.9 | Mspyr1_40750 | -
MNXR934_i: biotin:CoA ligase (AMP-forming) | H(+) + ATP + biotin ⇌ diphosphate(3-) + biotinyl-5'-AMP | intracellular | 6.2.1.11, 6.3.4.10, 6.3.4.11, 6.3.4.15, 6.3.4.9 | Mspyr1_40750 | -
MNXR59220_i: dethiobiotin:sulfur sulfurtransferase | 2 H(+) + dethiobiotin(1-) + 2 S-adenosyl-L-methionine + 2 e(-) + a sulfur acceptor ⇌ biotin + 2 5'-deoxyadenosine + 2 L-methionine zwitterion | intracellular | 2.8.1.6 | Mspyr1_29670 | -
MNXR1455_i: 7,8-Diaminononanoate:carbon-dioxide cyclo-ligase | 3 H(+) + dethiobiotin(1-) + ADP + phosphate ⇌ 7,8-diaminononanoate cation + CO(2) + ATP | intracellular | 6.3.3.3 | Mspyr1_29700 | -
MNXR733_i: 6-Carboxyhexanoyl-CoA:L-alanine C-carboxyhexanoyltransferase (decarboxylating) | H(+) + L-alanine zwitterion + pimeloyl-CoA(5-) ⇌ 8-amino-7-oxononanoic acid zwitterion + CoA + CO(2) | intracellular | 2.3.1.47 | Mspyr1_29710 | -
MNXR700_i: S-Adenosyl-L-methionine:8-amino-7-oxononanoate aminotransferase | 8-amino-7-oxononanoic acid zwitterion + S-adenosyl-L-methionine ⇌ 7,8-diaminononanoate cation + S-adenosyl-4-methylthio-2-oxobutanoate | intracellular | 2.6.1.62 | Mspyr1_29720 | -
MNXR61376_i: RXN-11484.c | 8-amino-7-oxononanoic acid zwitterion + CO(2) + holo-[acyl-carrier protein] ⇌ Pimelyl-[acyl-carrier protein] + L-alanine zwitterion | intracellular | 2.3.1.47 | Mspyr1_29710 | -
MNXR61368_i: 3-hydroxyglutaryl-[acp]-methyl-ester:NADP+ oxidoreductase | H(+) + NADPH + 3-Ketoglutaryl-[acp] methyl ester ⇌ NADP(+) + 3-Hydroxyglutaryl-[acp] methyl ester | intracellular | 1.1.1.100 | Mspyr1_03420 or Mspyr1_09370 or Mspyr1_09710 or Mspyr1_37180 or Mspyr1_46850 or Mspyr1_49460 | -
MNXR61372_i: 3-hydroxypimeloyl-[acp]-methyl-ester:NADP+ oxidoreductase | H(+) + NADPH + 3-Ketopimeloyl-[acp] methyl ester ⇌ NADP(+) + 3-Hydroxypimeloyl-[acp] methyl ester | intracellular | 1.1.1.100 | Mspyr1_03420 or Mspyr1_09370 or Mspyr1_09710 or Mspyr1_37180 or Mspyr1_46850 or Mspyr1_49460 | -